# Vitamin B6 metabolism - Exiguobacterium sp. AT1b
KEGG pathway eat00750
Organism: Exiguobacterium sp. AT1b (Prokaryotes > Bacteria > Bacilli > Exiguobacterium)
The steps and any description are KEGG's general ones. This genome's genes are matched to them by orthology.
Class: Metabolism > Metabolism of cofactors and vitamins

## Reactions
2-Oxo-3-hydroxy-4-phosphobutanoate <=> O-Phospho-4-hydroxy-L-threonine. O-Phospho-4-hydroxy-L-threonine + 2-Oxoglutarate <=> 2-Oxo-3-hydroxy-4-phosphobutanoate + L-Glutamate (R05085, EC 2.6.1.52). Catalysed by phosphoserine aminotransferase: EAT1b_0623.
D-Ribose 5-phosphate + D-Glyceraldehyde 3-phosphate + L-Glutamine => Pyridoxal phosphate. D-Ribose 5-phosphate + D-Glyceraldehyde 3-phosphate + L-Glutamine <=> Pyridoxal phosphate + L-Glutamate + 3 H2O + Orthophosphate (R10089, EC 4.3.3.6). Catalysed by pyridoxal 5'-phosphate synthase pdxS subunit: EAT1b_1718; pyridoxal 5'-phosphate synthase pdxT subunit: EAT1b_1717.
Pyridoxal => Pyridoxal phosphate. ATP + Pyridoxal <=> ADP + Pyridoxal phosphate (R00174, EC 2.7.1.35). Catalysed by pyridoxine kinase: EAT1b_2001.
Pyridoxine => Pyridoxine phosphate. ATP + Pyridoxine <=> ADP + Pyridoxine phosphate (R01909, EC 2.7.1.35). Catalysed by pyridoxine kinase: EAT1b_2001.
Pyridoxamine => Pyridoxamine phosphate. ATP + Pyridoxamine <=> ADP + Pyridoxamine phosphate (R02493, EC 2.7.1.35). Catalysed by pyridoxine kinase: EAT1b_2001.

## Modules complete in this genome
Pyridoxal phosphate biosynthesis, R5P + glyceraldehyde-3P + glutamine => pyridoxal-P (M00916)
